Primary bile acid biosynthesis in Lactobacillus rhamnosus (strain ATCC 53103 / GG)
Subsystem of Path2Models BMID000000142530, a genome-scale metabolic model of Lactobacillus rhamnosus (strain ATCC 53103 / GG). It holds 2 reactions and 1 gene.
The model assigns no subsystems; reactions are grouped by the KEGG pathway of their KEGG reaction, so a group may be only a fragment of its pathway. Arrows are two-way because the pipeline did not curate directions.

1. Glycocholate amidohydrolase (MNXR5927_i), EC 3.5.1.24
   glycocholate + H2O <=> glycine + cholate  (intracellular)
   Genes: LRHM_0484

2. Taurocholate amidohydrolase (MNXR35763_i), EC 3.5.1.24
   H2O + Taurocholate <=> taurine + cholate  (intracellular)
   Genes: LRHM_0484